One subsystem of AGORA2 Aeromonas hydrophila 14, a genome-scale metabolic model of Aeromonas hydrophila 14, version 2.01: 5 reactions and 9 genes.

- ATP + H+ + Propionate → Propinol adenylate + Diphosphate in the cytosol. Propanoate:CoA ligase (AMP-forming) irreversible, encoded by WP_005298042.1 or IC34_RS16500.
- Propinol adenylate + CoA ⇌ AMP + H+ + Propanoyl-CoA in the cytosol. Propinol Adenylate:Coa Ligase (AMP-Forming) Ec:6.2.1.17 Ec:6.2.1.1, encoded by WP_005298042.1 or IC34_RS16500.
- ATP + D-glycerate → 3-Phospho-D-glycerate + ADP + H+ in the cytosol. ATP:(R)-Glycerate 3-Phosphotransferase Ec:2.7.1.31, encoded by (IC34_RS08375 or WP_017765279.1) or (WP_017765417.1 or WP_017764131.1 or IC34_RS06900 or IC34_RS19770).
- Isocitrate + NADP+ ⇌ oxalatosuccinate(3-) + H+ + NADPH in the cytosol. Isocitrate:NADP+ Oxidoreductase (Decarboxylating) Ec:1.1.1.42, encoded by IC34_RS18855.
- oxalatosuccinate(3-) + H+ → 2-Oxoglutarate + CO2 in the cytosol. Oxalosuccinate:NADP+ Oxidoreductase (Decarboxylating) Ec:1.1.1.42, encoded by IC34_RS18855.

Subsystem: Unassigned